Cardiolipin Biosynthesis CL(i-16:0/17:0/18:0/a-25:0) (SMP0237831, PW239577)

Organism: Homo sapiens
Category: Metabolite Pathway / Metabolic

Summary
Cardiolipin (CL) is an important component of the inner mitochondrial membrane where it constitutes about 20% of the total lipid composition. It is essential for the optimal function of numerous enzymes that are involved in mitochondrial energy metabolism (Wikipedia). Cardiolipin biosynthesis occurs mainly in the mitochondria, but there also exists an alternative synthesis route for CDP-diacylglycerol that takes place in the endoplasmic reticulum. This second route may supplement this pathway. All membrane-localized enzymes are coloured dark green in the image. First, dihydroxyacetone phosphate (or glycerone phosphate) from glycolysis is used by the cytosolic enzyme glycerol-3-phosphate dehydrogenase [NAD(+)] to synthesize sn-glycerol 3-phosphate. Second, the mitochondrial outer membrane enzyme glycerol-3-phosphate acyltransferase esterifies an acyl-group to the sn-1 position of sn-glycerol 3-phosphate to form 1-acyl-sn-glycerol 3-phosphate (lysophosphatidic acid or LPA). Third, the enzyme 1-acyl-sn-glycerol-3-phosphate acyltransferase converts LPA into phosphatidic acid (PA or 1,2-diacyl-sn-glycerol 3-phosphate) by esterifying an acyl-group to the sn-2 position of the glycerol backbone. PA is then transferred to the inner mitochondrial membrane to continue cardiolipin synthesis. Fourth, magnesium-dependent phosphatidate cytidylyltransferase catalyzes the conversion of PA into CDP-diacylglycerol. Fifth, CDP-diacylglycerol--glycerol-3-phosphate 3-phosphatidyltransferase synthesizes phosphatidylglycerophosphate (PGP). Sixth, phosphatidylglycerophosphatase and protein-tyrosine phosphatase dephosphorylates PGP to form phosphatidylglycerol (PG). Last, cardiolipin synthase catalyzes the synthesis of cardiolipin by transferring a phosphatidyl group from a second CDP-diacylglycerol to PG. It requires a divalent metal cation cofactor.

Proteins
Glycerol-3-phosphate dehydrogenase [NAD(+)], cytoplasmic (GPD1, P21695); 1-Acyl-sn-glycerol-3-phosphate acyltransferase epsilon (AGPAT5, Q9NUQ2); Phosphatidate cytidylyltransferase 2 (CDS2, O95674); CDP-diacylglycerol--glycerol-3-phosphate 3-phosphatidyltransferase, mitochondrial (PGS1, Q32NB8); Phosphatidylglycerophosphatase and protein-tyrosine phosphatase 1 (PTPMT1, Q8WUK0); Cardiolipin synthase (CRLS1, Q9UJA2); Glycerol-3-phosphate acyltransferase

Genes in the diagram
GPAM

Metabolites
Coenzyme A; Cytidine monophosphate; Cytidine triphosphate; Dihydroxyacetone phosphate; Glycerol 3-phosphate; Heptadecanoyl-CoA; Hydrogen Ion; Isohexadecanoyl-CoA; NAD; NADH; PG(16:0/16:0); Phosphate; Pyrophosphate; Water

Reactions among these elements
1. Dihydroxyacetone phosphate + NADH => Glycerol 3-phosphate + NAD; catalyst: Glycerol-3-phosphate dehydrogenase [NAD(+)], cytoplasmic (GPD1)

References
PMID 16678169, PMID 21173190, PMID 22409430, PMID 18238778, PMID 24549054, PMID 7772607, PMID 14702039, PMID 17974005